One subsystem of BL7 (wtscott31/megasphaera-mjr8396c-gem), a genome-scale metabolic model of an organism or community that the file does not name: 10 reactions and 6 genes.

1. D-Glucosamine 1-phosphate 1,6-phosphomutase, EC 5.4.2.10
   D-Glucosamine1-phosphate <-> D-Glucosamine phosphate  (cytosol)
   Genes: APHX01000049_1_3

2. N-Acetyl-D-galactosamine 6-phosphate amidohydrolase, EC 3.5.1.25
   H2O + N-Acetyl-D-galactosamine 6-phosphate <-> Acetate + D-Galactosamine 6-phosphate  (cytosol)
   Genes: APHX01000061_1_26

3. Acetyl-CoA:D-glucosamine-1-phosphate N-acetyltransferase, EC 2.3.1.157
   Acetyl-CoA + D-Glucosamine1-phosphate -> H+ + CoA + N-Acetyl-D-glucosamine1-phosphate  (cytosol)
   Genes: APHX01000101_1_5

4. UTP:N-acetyl-alpha-D-glucosamine-1-phosphate uridylyltransferase, EC 2.7.7.23
   UTP + N-Acetyl-D-glucosamine1-phosphate <-> PPi + UDP-N-acetylglucosamine  (cytosol)
   Genes: APHX01000101_1_5

5. Phosphoenolpyruvate:UDP-N-acetyl-D-glucosamine 1-carboxyvinyl-transferase, EC 2.5.1.7
   Phosphoenolpyruvate + UDP-N-acetylglucosamine -> Phosphate + UDP-N-acetylglucosamine enolpyruvate  (cytosol)
   Genes: APHX01000041_1_17

6. UDP-N-acetylmuramate:NADP+ oxidoreductase, EC 1.3.1.98
   H+ + NADH + UDP-N-acetylglucosamine enolpyruvate -> NAD + UDP-MurNAc  (cytosol)
   Genes: APHX01000079_1_5

7. UDP-N-acetylmuramate:NADP+ oxidoreductase, EC 1.3.1.98
   H+ + NADPH + UDP-N-acetylglucosamine enolpyruvate -> NADP + UDP-MurNAc  (cytosol)
   Genes: APHX01000079_1_5

8. N-acetylmuramate 6-phosphate hydro-lyase (N-acetyl-D-glucosamine 6-phosphate forming), EC 4.2.1.126
   H2O + MurNAc 6-phosphate -> H+ + N-Acetyl-D-glucosamine 6-phosphate + D-Lactate  (cytosol)
   Genes: APHX01000004_1_19

9. N-Acetyl-D-glucosamine-6-phosphate amidohydrolase, EC 3.5.1.25
   H2O + N-Acetyl-D-glucosamine 6-phosphate -> Acetate + D-Glucosamine phosphate  (cytosol)
   Genes: APHX01000061_1_26

10. N-acetylmuramate 6-phosphate hydro-lyase (N-acetyl-D-glucosamine 6-phosphate forming), EC 4.2.1.126
   H2O + 2-acetamido-3-O-[(1R)-1-carboxylatoethyl]-2-deoxy-6-O-phosphonato-beta-D-glucopyranose -> N-Acetyl-D-glucosamine 6-phosphate + D-Lactate  (cytosol)
   Genes: APHX01000004_1_19

Genes: APHX01000101_1_5, APHX01000041_1_17, APHX01000061_1_26, APHX01000049_1_3, APHX01000079_1_5, APHX01000004_1_19

Subsystem: peptidoglycan recycling I